Butanoate metabolism - Streptococcus pyogenes SSI-1 (serotype M3)
KEGG pathway sps00650
Organism: Streptococcus pyogenes SSI-1 (serotype M3) (Prokaryotes > Bacteria > Bacilli > Streptococcus)
Derived from the reference map by orthology, which does not show that the pathway is active here.
Class: Metabolism > Carbohydrate metabolism

Ketone body biosynthesis, acetyl-CoA => acetoacetate/3-hydroxybutyrate/acetone (module M00088, partly present)
Step 1: Acetyl-CoA <=> Acetoacetyl-CoA. 2 Acetyl-CoA <=> CoA + Acetoacetyl-CoA (R00238, EC 2.3.1.9). Catalysed by acetyl-CoA C-acetyltransferase: SPs0110, SPs0484, SPs1484.
Step 2: Acetoacetyl-CoA + Acetyl-CoA => (S)-3-Hydroxy-3-methylglutaryl-CoA. (S)-3-Hydroxy-3-methylglutaryl-CoA + CoA <=> Acetyl-CoA + H2O + Acetoacetyl-CoA (R01978, EC 2.3.3.10). Catalysed by hydroxymethylglutaryl-CoA synthase: SPs1253.
Step 3: (S)-3-Hydroxy-3-methylglutaryl-CoA => Acetoacetate + Acetyl-CoA. Reaction R01360. No gene is listed for this step.
Step 4: Acetoacetate <=> (R)-3-Hydroxybutanoate. (R)-3-Hydroxybutanoate + NAD+ <=> Acetoacetate + NADH + H+ (R01361, EC 1.1.1.30). Catalysed by 3-hydroxybutyrate dehydrogenase: SPs0480, SPs0481.
Step 5: From the product of step 3: Acetoacetate => Acetone. Reaction R01366. No gene is listed for this step.

Further reactions
- Succinate semialdehyde => Succinate. Succinate semialdehyde + NAD+ + H2O <=> Succinate + NADH + H+ (R00713, EC 1.2.1.16). Catalysed by succinate-semialdehyde dehydrogenase / glutarate-semialdehyde dehydrogenase: SPs0949.
- Succinate semialdehyde => Succinate. Succinate semialdehyde + NADP+ + H2O <=> Succinate + NADPH + H+ (R00714, EC 1.2.1.16, 1.2.1.79). Catalysed by succinate-semialdehyde dehydrogenase / glutarate-semialdehyde dehydrogenase: SPs0949.
- Acetoacetyl-CoA <=> Acetoacetate. Acetoacetyl-CoA + Acetate <=> Acetoacetate + Acetyl-CoA (R01359, EC 2.8.3.8). Catalysed by acetate CoA/acetoacetate CoA-transferase alpha subunit: SPs0111, SPs0483; acetate CoA/acetoacetate CoA-transferase beta subunit: SPs0112, SPs0482.
- Propan-2-ol <=> Acetone. Propan-2-ol + NAD+ <=> Acetone + NADH + H+ (R10703, EC 1.1.1.-). Catalysed by alcohol dehydrogenase: SPs0972.
- Pyruvate => Acetyl-CoA. Acetyl-CoA + Formate <=> CoA + Pyruvate (R00212, EC 2.3.1.54). Catalysed by formate C-acetyltransferase: SPs0271.
- (R)-Acetoin <=> (R,R)-Butane-2,3-diol. (R,R)-Butane-2,3-diol + NAD+ <=> (R)-Acetoin + NADH + H+ (R02946, EC 1.1.1.4). Catalysed by meso-butanediol dehydrogenase / (S,S)-butanediol dehydrogenase / diacetyl reductase: SPs1397.
- Diacetyl => (R)-Acetoin. (R)-Acetoin + NAD+ <=> Diacetyl + NADH + H+ (R02855, EC 1.1.1.303). Catalysed by meso-butanediol dehydrogenase / (S,S)-butanediol dehydrogenase / diacetyl reductase: SPs1397.
- Diacetyl => (S)-Acetoin. Diacetyl + NADH + H+ <=> (S)-Acetoin + NAD+ (R09078, EC 1.1.1.304). Catalysed by meso-butanediol dehydrogenase / (S,S)-butanediol dehydrogenase / diacetyl reductase: SPs1397.
- (S)-Acetoin <=> (S,S)-Butane-2,3-diol. (S,S)-Butane-2,3-diol + NAD+ <=> (S)-Acetoin + NADH + H+ (R03707, EC 1.1.1.76). Catalysed by meso-butanediol dehydrogenase / (S,S)-butanediol dehydrogenase / diacetyl reductase: SPs1397.
- Butanal => Butanoyl-CoA. Butanal + CoA + NAD+ <=> Butanoyl-CoA + NADH + H+ (R01172, EC 1.2.1.10). Catalysed by acetaldehyde dehydrogenase / alcohol dehydrogenase: SPs0037.
- Butanoyl-CoA <=> Butanoic acid. Butanoyl-CoA + Acetate <=> Butanoic acid + Acetyl-CoA (R01179, EC 2.8.3.8). Catalysed by acetate CoA/acetoacetate CoA-transferase alpha subunit: SPs0111, SPs0483; acetate CoA/acetoacetate CoA-transferase beta subunit: SPs0112, SPs0482.
- Glutaconyl-1-CoA => Crotonoyl-CoA. Glutaconyl-1-CoA <=> Crotonoyl-CoA + CO2 (R03028, EC 1.3.8.6, 7.2.4.5). Catalysed by carboxybiotin decarboxylase: SPs1031; glutaconyl-CoA/methylmalonyl-CoA decarboxylase subunit gamma: SPs1025, SPs1030.
- meso-2,3-Butanediol <=> (R)-Acetoin. meso-2,3-Butanediol + NAD+ <=> (R)-Acetoin + NADH + H+ (R10505, EC 1.1.1.-). Catalysed by meso-butanediol dehydrogenase / (S,S)-butanediol dehydrogenase / diacetyl reductase: SPs1397.
